One subsystem of 28035.8 (emmamglass/ProbioticsAndWomensHealth), a genome-scale metabolic model of Staphylococcus lugdunensis: 9 reactions and 6 genes.
The model file names no subsystems; reactions are grouped by the subsystem or pathway that their identifiers have in BiGG, VMH, KEGG or MetaCyc, so a group may be only a fragment of its pathway.
Gene identifiers with a prefix, such as dat:HRM2_06250, appear to be sequence matches in KEGG and can belong to other species.

1. S-adenosylmethioninamine:cadaverine 3-aminopropyltransferase, EC 2.5.1.16
   Cadaverine + S-Adenosylmethioninamine ⇌ Aminopropylcadaverine + H+ + 5-Methylthioadenosine  (cytosol)
   Genes: dat:HRM2_06250

2. Isocitrate Dehydrogenase (Nadp+), EC 1.1.1.42
   NADP + Isocitrate → NADPH + CO2 + 2-Oxoglutarate  (cytosol)
   Genes: slg:SLGD_01235

3. (5-Glutamyl)-peptide:amino-acid 5-glutamyltransferase, EC 2.3.2.2
   R-S-Glutathione + H2O ⇌ R-S-Cysteinylglycine + L-Glutamate  (cytosol)
   Genes: slg:SLGD_00466

4. Glutathione Gamma-Glutamylaminopeptidase, EC 2.3.2.2, 3.4.19.13
   H2O + GSH ⇌ L-Glutamate + Cys-Gly  (cytosol)
   Genes: slg:SLGD_00466

5. L-cysteinylglycine dipeptidase, EC 3.4.11.1, 3.4.11.2, 3.4.11.23
   Cys-Gly + H2O ⇌ Glycine + L-Cysteine  (cytosol)
   Genes: slg:SLGD_01917

6. Cytosol Aminopeptidase, EC 3.4.11.1, 3.4.11.2, 3.4.11.23
   R-S-Cysteinylglycine + H2O ⇌ R-S-Alanine + Glycine  (cytosol)
   Genes: slg:SLGD_01917

7. Glutathione:L-Amino-Acid 5-Glutamyltransferase, EC 2.3.2.2
   L-Amino acid + GSH ⇌ (5-L-Glutamyl)-L-amino acid + Cys-Gly  (cytosol)
   Genes: slg:SLGD_00466

8. Glutathione Reductase (Nadph), EC 1.6.4.2, 1.8.1.7
   Oxidized glutathione + NADPH + H+ ⇌ NADP + 2 GSH  (cytosol)
   Genes: llm:llmg_2331

9. GLUTATHIONE PEROXIDASE 6, EC 1.11.1.9
   H2O2 + 2 GSH → 2 H2O + Oxidized glutathione  (cytosol)
   Genes: slg:SLGD_01586

Genes: llm:llmg_2331, dat:HRM2_06250, slg:SLGD_01235, slg:SLGD_01917, slg:SLGD_00466, slg:SLGD_01586

Subsystem: Glutathione metabolism